Lysine biosynthesis in an organism or community that the file does not name
Subsystem of Pseudomonas_SEED_model (davidarturolr/BCOM4102), a genome-scale metabolic model of an organism or community that the file does not name. It holds 7 reactions and 7 genes.
The model file names no subsystems; reactions are grouped by the subsystem or pathway that their identifiers have in BiGG, VMH, KEGG or MetaCyc, so a group may be only a fragment of its pathway.

reaction | equation | compartment | EC | gene rule | PMID
rxn03012 | L-2-Amino-6-oxopimelate -> H2O + H+ + tetrahydrodipicolinate | cytosol_0 | 3.5.99.- | unknown gene | -
Succinyl CoA 2 3 4 5 tetrahydropyridine 2 6 dicarboxylate N succinyltransferase | CoA + N-Succinyl-L-2-amino-6-oxopimelate -> H2O + Succinyl-CoA + tetrahydrodipicolinate | cytosol_0 | 2.3.1.117 | fig|6666666.757260.peg.447 or fig|6666666.757260.peg.447 | -
N-Succinyl-LL-2,6-diaminoheptanedioate amidohydrolase | H2O + N-Succinyl-L-2,6-diaminopimelate <-> Succinate + LL-2,6-Diaminopimelate | cytosol_0 | 3.5.1.18 | fig|6666666.757260.peg.442 | -
LL-2,6-Diaminoheptanedioate 2-epimerase | LL-2,6-Diaminopimelate <-> meso-2,6-Diaminopimelate | cytosol_0 | 5.1.1.7 | fig|6666666.757260.peg.3409 or fig|6666666.757260.peg.1854 or fig|6666666.757260.peg.5333 | -
meso 2 6 diaminoheptanedioate carboxy lyase L lysine forming | H+ + meso-2,6-Diaminopimelate <-> CO2 + L-Lysine | cytosol_0 | 4.1.1.20 | fig|6666666.757260.peg.1614 or fig|6666666.757260.peg.5332 | -
UDP N acetylmuramoyl L alanyl D glutamate L meso 2 6 diaminoheptanedioate gamma ligase ADP forming | meso-2,6-Diaminopimelate + ATP + UDP-N-acetylmuramoyl-L-alanyl-D-glutamate -> Phosphate + UDP-N-acetylmuramoyl-L-alanyl-D-gamma-glutamyl-meso-2-6-diaminopimelate + ADP + H+ | cytosol_0 | 6.3.2.13 | unknown gene | -
UDP N acetylmuramoyl L alanyl D glutamyl meso 2 6 diaminoheptanedioate D alanyl D alanine ligaseADP forming | ATP + UDP-N-acetylmuramoyl-L-alanyl-D-gamma-glutamyl-meso-2-6-diaminopimelate + Ala-Ala -> Phosphate + ADP + UDP-N-acetylmuramoyl-L-alanyl-D-glutamyl-6-carboxy-L-lysyl-D-alanyl- D-alanine + H+ | cytosol_0 | 6.3.2.10, 6.3.2.15 | unknown gene | -

Genes: fig|6666666.757260.peg.3409, fig|6666666.757260.peg.1854, fig|6666666.757260.peg.5333, fig|6666666.757260.peg.1614, fig|6666666.757260.peg.5332, fig|6666666.757260.peg.447, fig|6666666.757260.peg.442